mandelate degradation I in Serinicoccus marinus
Subsystem of Serinicoccus-marinus (paromita98/RECONSTRUCTION-OF-GENOME-SCALE-METABOLIC-MODEL), a genome-scale metabolic model of Serinicoccus marinus. It holds 11 reactions and 6 genes.

reaction | equation | compartment | EC | gene rule | PMID
rxn00957_c0: 4-hydroxybenzaldehyde:NAD+ oxidoreductase | H2O + NAD + p-Hydroxybenzaldehyde <-> 2 H+ + NADH + 4-Hydroxybenzoate | cytosol | 1.2.1.28 | NZ_CP043808_1_1169346_1170803 or NZ_CP043808_1_118565_117198 or NZ_CP043808_1_1243230_1244666 | -
rxn00958_c0: 4-Hydroxybenzaldehyde:NADP+ oxidoreductase | H2O + NADP + p-Hydroxybenzaldehyde <-> 2 H+ + NADPH + 4-Hydroxybenzoate | cytosol | 1.2.1.7 | - | -
rxn01032_c0: Benzaldehyde:NAD+ oxidoreductase | H2O + NAD + Benzaldehyde <-> 2 H+ + NADH + Benzoate | cytosol | 1.2.1.29 | NZ_CP043808_1_1169346_1170803 or NZ_CP043808_1_118433_117195 or NZ_CP043808_1_1233808_1234938 or NZ_CP043808_1_1243218_1244645 | -
rxn01033_c0: benzaldehyde:NADP+ oxidoreductase | H2O + NADP + Benzaldehyde <-> 2 H+ + NADPH + Benzoate | cytosol | 1.2.1.7 | - | -
rxn03601_c0: p-Methylbenzaldehyde:NADP+ oxidoreductase | H2O + NADP + p-Tolualdehyde <-> 2 H+ + NADPH + Toluate | cytosol | 1.2.1.28 | NZ_CP043808_1_1169346_1170803 | -
rxn12782_c0: Benzaldehyde dehydrogenase | H2O + NAD + p-Tolualdehyde <-> 2 H+ + NADH + Toluate | cytosol | 1.2.1.7 | - | -
rxn03934_c0: rxn03934 | H2O + NADP + o-Tolualdehyde <-> 2 H+ + NADPH + o-Toluate | cytosol | 1.2.1.28 | NZ_CP043808_1_1169346_1170803 | -
rxn03935_c0: rxn03935 | H2O + NADP + m-Tolualdehyde <-> 2 H+ + NADPH + m-toluate | cytosol | 1.2.1.28 | NZ_CP043808_1_1169346_1170803 | -
rxn12781_c0: Benzaldehyde dehydrogenase | H2O + NAD + m-Tolualdehyde <-> 2 H+ + NADH + m-toluate | cytosol | 1.2.1.7 | - | -
rxn07481_c0: 3-hydroxybenzaldehyde:NADP+ oxidoreductase | H2O + NADP + 3-Hydroxybenzaldehyde <-> 2 H+ + NADPH + 3-Hydroxybenzoate | cytosol | 1.2.1.7 | - | -
rxn07482_c0: 3-hydroxybenzaldehyde:NAD+ oxidoreductase | H2O + NAD + 3-Hydroxybenzaldehyde <-> 2 H+ + NADH + 3-Hydroxybenzoate | cytosol | 1.2.1.28 | NZ_CP043808_1_1169346_1170803 or NZ_CP043808_1_118565_117198 or NZ_CP043808_1_1243230_1244666 | -

Genes: NZ_CP043808_1_1169346_1170803, NZ_CP043808_1_118565_117198, NZ_CP043808_1_1243230_1244666, NZ_CP043808_1_118433_117195, NZ_CP043808_1_1233808_1234938, NZ_CP043808_1_1243218_1244645